A KEGG organism pathway
Organism: Pseudomonas aeruginosa PA38182 (Prokaryotes > Bacteria > other Gammaproteobacteria > Pseudomonas)
Projected from a reference pathway through KEGG orthologs, so not all of it need apply to this organism.
Only part of this genome's gene assignments is listed here.

## Reaction sequence 1
1) L-Leucine <=> 4-Methyl-2-oxopentanoate. L-Leucine + 2-Oxoglutarate <=> 4-Methyl-2-oxopentanoate + L-Glutamate (R01090, EC 2.6.1.42). Catalysed by branched-chain amino acid aminotransferase: ilvE (BN889_05563).
2) 4-Methyl-2-oxopentanoate + Enzyme N6-(lipoyl)lysine => [Dihydrolipoyllysine-residue (2-methylpropanoyl)transferase] S-(3-methylbutanoyl)dihydrolipoyllysine. 4-Methyl-2-oxopentanoate + Thiamin diphosphate <=> 3-Methyl-1-hydroxybutyl-ThPP + CO2 (R07601, EC 1.2.4.4). Catalysed by 2-oxoisovalerate dehydrogenase E1 component subunit alpha: bkdA1 (BN889_02451), BN889_03796; 2-oxoisovalerate dehydrogenase E1 component subunit beta: bkdA2 (BN889_02452), BN889_03795. Then: 3-Methyl-1-hydroxybutyl-ThPP + Enzyme N6-(lipoyl)lysine <=> [Dihydrolipoyllysine-residue (2-methylpropanoyl)transferase] S-(3-methylbutanoyl)dihydrolipoyllysine + Thiamin diphosphate (R07602, EC 1.2.4.4). Catalysed by 2-oxoisovalerate dehydrogenase E1 component subunit alpha: bkdA1, BN889_03796; 2-oxoisovalerate dehydrogenase E1 component subunit beta: bkdA2, BN889_03795.
3) [Dihydrolipoyllysine-residue (2-methylpropanoyl)transferase] S-(3-methylbutanoyl)dihydrolipoyllysine => 3-Methylbutanoyl-CoA + Enzyme N6-(dihydrolipoyl)lysine. 3-Methylbutanoyl-CoA + Enzyme N6-(dihydrolipoyl)lysine <=> CoA + [Dihydrolipoyllysine-residue (2-methylpropanoyl)transferase] S-(3-methylbutanoyl)dihydrolipoyllysine (R04097, EC 2.3.1.168). Catalysed by 2-oxoisovalerate dehydrogenase E2 component (dihydrolipoyl transacylase): bkdB (BN889_02454), BN889_03794.
4) Enzyme N6-(dihydrolipoyl)lysine => Enzyme N6-(lipoyl)lysine. Enzyme N6-(dihydrolipoyl)lysine + NAD+ <=> Enzyme N6-(lipoyl)lysine + NADH + H+ (R07618, EC 1.8.1.4). Catalysed by dihydrolipoyl dehydrogenase: lpdG_2 (BN889_01698), lpdV (BN889_02455), lpd3 (BN889_05377).
5) From the product of step 3: 3-Methylbutanoyl-CoA => 3-Methylcrotonyl-CoA. 3-Methylbutanoyl-CoA + FAD <=> 3-Methylcrotonyl-CoA + FADH2 (R04095, EC 1.3.8.4, 1.3.8.7). Catalysed by acyl-CoA dehydrogenase: acd (BN889_00915), BN889_01640, BN889_02783, BN889_04930, BN889_05525, BN889_05541, BN889_06516; isovaleryl-CoA dehydrogenase: liuA (BN889_02194).
6) 3-Methylcrotonyl-CoA => 3-Methylglutaconyl-CoA. ATP + 3-Methylcrotonyl-CoA + HCO3- <=> ADP + Orthophosphate + 3-Methylglutaconyl-CoA (R04138, EC 6.4.1.4). Catalysed by 3-methylcrotonyl-CoA carboxylase alpha subunit: liuD (BN889_02190); 3-methylcrotonyl-CoA carboxylase beta subunit: liuB (BN889_02193).
7) 3-Methylglutaconyl-CoA <=> (S)-3-Hydroxy-3-methylglutaryl-CoA. (S)-3-Hydroxy-3-methylglutaryl-CoA <=> 3-Methylglutaconyl-CoA + H2O (R02085, EC 4.2.1.18). Catalysed by methylglutaconyl-CoA hydratase: liuC_1 (BN889_02191).
8) (S)-3-Hydroxy-3-methylglutaryl-CoA => Acetoacetate. (S)-3-Hydroxy-3-methylglutaryl-CoA <=> Acetyl-CoA + Acetoacetate (R01360, EC 4.1.3.4). Catalysed by hydroxymethylglutaryl-CoA lyase: liuE (BN889_02189).

## Further reactions
* L-Leucine <=> 4-Methyl-2-oxopentanoate. L-Leucine + H2O + NAD+ <=> 4-Methyl-2-oxopentanoate + Ammonia + NADH + H+ (R01088, EC 1.4.1.9). Catalysed by leucine dehydrogenase: ldh (BN889_03797).
* 3-Methyl-2-oxobutanoic acid + Thiamin diphosphate => 2-Methyl-1-hydroxypropyl-ThPP. 3-Methyl-2-oxobutanoic acid + Thiamin diphosphate <=> 2-Methyl-1-hydroxypropyl-ThPP + CO2 (R07599, EC 1.2.4.4). Catalysed by 2-oxoisovalerate dehydrogenase E1 component subunit alpha: bkdA1, BN889_03796; 2-oxoisovalerate dehydrogenase E1 component subunit beta: bkdA2, BN889_03795.
* 2-Methyl-1-hydroxypropyl-ThPP + Enzyme N6-(lipoyl)lysine <=> [Dihydrolipoyllysine-residue (2-methylpropanoyl)transferase] S-(2-methylpropanoyl)dihydrolipoyllysine + Thiamin diphosphate (R07600, EC 1.2.4.4). Catalysed by 2-oxoisovalerate dehydrogenase E1 component subunit alpha: bkdA1, BN889_03796; 2-oxoisovalerate dehydrogenase E1 component subunit beta: bkdA2, BN889_03795.
* (S)-3-Methyl-2-oxopentanoic acid + Thiamin diphosphate => 2-Methyl-1-hydroxybutyl-ThPP. (S)-3-Methyl-2-oxopentanoic acid + Thiamin diphosphate <=> 2-Methyl-1-hydroxybutyl-ThPP + CO2 (R07603, EC 1.2.4.4). Catalysed by 2-oxoisovalerate dehydrogenase E1 component subunit alpha: bkdA1, BN889_03796; 2-oxoisovalerate dehydrogenase E1 component subunit beta: bkdA2, BN889_03795.
* Enzyme N6-(lipoyl)lysine + 2-Methyl-1-hydroxybutyl-ThPP => [Dihydrolipoyllysine-residue (2-methylpropanoyl)transferase] S-(2-methylbutanoyl)dihydrolipoyllysine + Thiamin diphosphate. 2-Methyl-1-hydroxybutyl-ThPP + Enzyme N6-(lipoyl)lysine <=> [Dihydrolipoyllysine-residue (2-methylpropanoyl)transferase] S-(2-methylbutanoyl)dihydrolipoyllysine + Thiamin diphosphate (R07604, EC 1.2.4.4). Catalysed by 2-oxoisovalerate dehydrogenase E1 component subunit alpha: bkdA1, BN889_03796; 2-oxoisovalerate dehydrogenase E1 component subunit beta: bkdA2, BN889_03795.
* [Dihydrolipoyllysine-residue (2-methylpropanoyl)transferase] S-(2-methylbutanoyl)dihydrolipoyllysine => (S)-2-Methylbutanoyl-CoA + Enzyme N6-(dihydrolipoyl)lysine. (S)-2-Methylbutanoyl-CoA + Enzyme N6-(dihydrolipoyl)lysine <=> CoA + [Dihydrolipoyllysine-residue (2-methylpropanoyl)transferase] S-(2-methylbutanoyl)dihydrolipoyllysine (R03174, EC 2.3.1.168). Catalysed by 2-oxoisovalerate dehydrogenase E2 component (dihydrolipoyl transacylase): bkdB, BN889_03794.
* (S)-2-Methylbutanoyl-CoA => 2-Methylbut-2-enoyl-CoA. (S)-2-Methylbutanoyl-CoA + Acceptor <=> 2-Methylbut-2-enoyl-CoA + Reduced acceptor (R03172, EC 1.3.8.1, 1.3.8.7). Catalysed by butyryl-CoA dehydrogenase: BN889_02785; acyl-CoA dehydrogenase: acd, BN889_01640, BN889_02783, BN889_04930, BN889_05525, BN889_05541, BN889_06516.
* 2-Methylbut-2-enoyl-CoA => (2S,3S)-3-Hydroxy-2-methylbutanoyl-CoA. (2S,3S)-3-Hydroxy-2-methylbutanoyl-CoA <=> 2-Methylbut-2-enoyl-CoA + H2O (R04204, EC 4.2.1.17). Catalysed by enoyl-CoA hydratase: BN889_01743, BN889_03975; 3-hydroxyacyl-CoA dehydrogenase / enoyl-CoA hydratase / 3-hydroxybutyryl-CoA epimerase: BN889_01861; 3-hydroxyacyl-CoA dehydrogenase / enoyl-CoA hydratase / 3-hydroxybutyryl-CoA epimerase / enoyl-CoA isomerase: fadB_1 (BN889_03366).
* (2S,3S)-3-Hydroxy-2-methylbutanoyl-CoA <=> 2-Methylacetoacetyl-CoA. (2S,3S)-3-Hydroxy-2-methylbutanoyl-CoA + NAD+ <=> 2-Methylacetoacetyl-CoA + NADH + H+ (R04203, EC 1.1.1.35). Catalysed by 3-hydroxyacyl-CoA dehydrogenase / enoyl-CoA hydratase / 3-hydroxybutyryl-CoA epimerase: BN889_01861; 3-hydroxyacyl-CoA dehydrogenase / enoyl-CoA hydratase / 3-hydroxybutyryl-CoA epimerase / enoyl-CoA isomerase: fadB_1.
* 2-Methylacetoacetyl-CoA => Propanoyl-CoA + Acetyl-CoA. Propanoyl-CoA + Acetyl-CoA <=> CoA + 2-Methylacetoacetyl-CoA (R00927, EC 2.3.1.16). Catalysed by acetyl-CoA acyltransferase: BN889_03284, fadA (BN889_03365), BN889_03835.
* Acetyl-CoA <=> Acetoacetyl-CoA. 2 Acetyl-CoA <=> CoA + Acetoacetyl-CoA (R00238, EC 2.3.1.16, 2.3.1.9). Catalysed by acetyl-CoA C-acetyltransferase: BN889_01860, atoB (BN889_02178), BN889_02786, BN889_04359, BN889_05326; acetyl-CoA acyltransferase: BN889_03284, fadA, BN889_03835.
* [Dihydrolipoyllysine-residue (2-methylpropanoyl)transferase] S-(2-methylpropanoyl)dihydrolipoyllysine => 2-Methylpropanoyl-CoA + Enzyme N6-(dihydrolipoyl)lysine. 2-Methylpropanoyl-CoA + Enzyme N6-(dihydrolipoyl)lysine <=> CoA + [Dihydrolipoyllysine-residue (2-methylpropanoyl)transferase] S-(2-methylpropanoyl)dihydrolipoyllysine (R02662, EC 2.3.1.168). Catalysed by 2-oxoisovalerate dehydrogenase E2 component (dihydrolipoyl transacylase): bkdB, BN889_03794.
* 2-Methylpropanoyl-CoA => 2-Methylprop-2-enoyl-CoA. 2-Methylpropanoyl-CoA + Acceptor <=> 2-Methylprop-2-enoyl-CoA + Reduced acceptor (R02661, EC 1.3.8.1, 1.3.8.7). Catalysed by butyryl-CoA dehydrogenase: BN889_02785; acyl-CoA dehydrogenase: acd, BN889_01640, BN889_02783, BN889_04930, BN889_05525, BN889_05541, BN889_06516.
* 2-Methylprop-2-enoyl-CoA => (S)-3-Hydroxyisobutyryl-CoA. 2-Methylprop-2-enoyl-CoA + H2O <=> (S)-3-Hydroxyisobutyryl-CoA (R04224, EC 4.2.1.17). Catalysed by enoyl-CoA hydratase: BN889_01743, BN889_03975; 3-hydroxyacyl-CoA dehydrogenase / enoyl-CoA hydratase / 3-hydroxybutyryl-CoA epimerase: BN889_01861; 3-hydroxyacyl-CoA dehydrogenase / enoyl-CoA hydratase / 3-hydroxybutyryl-CoA epimerase / enoyl-CoA isomerase: fadB_1.
* (S)-3-Hydroxyisobutyrate <=> (S)-Methylmalonate semialdehyde. (S)-3-Hydroxyisobutyrate + NAD+ <=> (S)-Methylmalonate semialdehyde + NADH + H+ (R05066, EC 1.1.1.31). Catalysed by 3-hydroxyisobutyrate dehydrogenase: mmsB_1 (BN889_03948), mmsB_2 (BN889_03949).
* (S)-Methylmalonate semialdehyde => Methylmalonate. (S)-Methylmalonate semialdehyde + NAD+ + H2O <=> Methylmalonate + NADH + H+ (R03869, EC 1.2.1.3). Catalysed by aldehyde dehydrogenase (NAD+): BN889_03191.
* 3-Methylcrotonyl-CoA <=> 3-Hydroxyisovaleryl-CoA. 3-Hydroxyisovaleryl-CoA <=> 3-Methylcrotonyl-CoA + H2O (R04137, EC 4.2.1.17). Catalysed by enoyl-CoA hydratase: BN889_01743, BN889_03975; 3-hydroxyacyl-CoA dehydrogenase / enoyl-CoA hydratase / 3-hydroxybutyryl-CoA epimerase: BN889_01861; 3-hydroxyacyl-CoA dehydrogenase / enoyl-CoA hydratase / 3-hydroxybutyryl-CoA epimerase / enoyl-CoA isomerase: fadB_1.
* Acetoacetate <=> Acetoacetyl-CoA. Succinyl-CoA + Acetoacetate <=> Succinate + Acetoacetyl-CoA (R00410, EC 2.8.3.5). Catalysed by 3-oxoacid CoA-transferase subunit A: BN889_02176; 3-oxoacid CoA-transferase subunit B: BN889_02177.
* Acetoacetate => Acetoacetyl-CoA. ATP + Acetoacetate + CoA <=> AMP + Diphosphate + Acetoacetyl-CoA (R01357, EC 6.2.1.16). Catalysed by acetoacetyl-CoA synthetase: BN889_02173, BN889_02174.
* L-Valine <=> 3-Methyl-2-oxobutanoic acid. L-Valine + 2-Oxoglutarate <=> 3-Methyl-2-oxobutanoic acid + L-Glutamate (R01214, EC 2.6.1.42). Catalysed by branched-chain amino acid aminotransferase: ilvE.
* L-Valine <=> 3-Methyl-2-oxobutanoic acid. L-Valine + H2O + NAD+ <=> 3-Methyl-2-oxobutanoic acid + Ammonia + NADH + H+ (R01434, EC 1.4.1.9). Catalysed by leucine dehydrogenase: ldh.
* 2-Methyl-3-oxopropanoate => Propanoyl-CoA. 2-Methyl-3-oxopropanoate + CoA + NAD+ <=> Propanoyl-CoA + CO2 + NADH + H+ (R00922, EC 1.2.1.27). Catalysed by malonate-semialdehyde dehydrogenase (acetylating) / methylmalonate-semialdehyde dehydrogenase: BN889_00180, BN889_00768, mmsA (BN889_03950).
* L-Isoleucine <=> (S)-3-Methyl-2-oxopentanoic acid. L-Isoleucine + 2-Oxoglutarate <=> (S)-3-Methyl-2-oxopentanoic acid + L-Glutamate (R02199, EC 2.6.1.42). Catalysed by branched-chain amino acid aminotransferase: ilvE.
* L-3-Aminoisobutanoate <=> (S)-Methylmalonate semialdehyde. L-Alanine + (S)-Methylmalonate semialdehyde <=> Pyruvate + L-3-Aminoisobutanoate (R04187, EC 2.6.1.18). Catalysed by beta-alanine--pyruvate transaminase: BN889_00182, BN889_05892.

The pathway described above: Valine, leucine and isoleucine degradation - Pseudomonas aeruginosa PA38182
KEGG pathway paeu00280
Class: Metabolism > Amino acid metabolism

## Modules complete in this genome
* Leucine degradation, leucine => acetoacetate + acetyl-CoA (M00036)
